Glycerol-3-phosphate dehydrogenase [NAD(+)], cytoplasmic (gene GPD1, UniProt P21695, HMDBP00837, locus 12q12-q13); also called GPD-C, GPDH-C (part 10 of 162)

Organism: Homo sapiens

Pathways
Cardiolipin Biosynthesis CL(18:1(9Z)/18:2(9Z,12Z)/20:4(5Z,8Z,11Z,14Z)/18:1(9Z)) (SMP29113); Cardiolipin Biosynthesis CL(18:1(9Z)/18:2(9Z,12Z)/20:4(5Z,8Z,11Z,14Z)/18:2(9Z,12Z)) (SMP29114); Cardiolipin Biosynthesis CL(18:1(9Z)/18:2(9Z,12Z)/20:4(5Z,8Z,11Z,14Z)/20:4(5Z,8Z,11Z,14Z)) (SMP29115); Cardiolipin Biosynthesis CL(18:1(9Z)/18:2(9Z,12Z)/22:5(4Z,7Z,10Z,13Z,16Z)/18:1(11Z)) (SMP29116); Cardiolipin Biosynthesis CL(18:1(9Z)/18:2(9Z,12Z)/22:5(4Z,7Z,10Z,13Z,16Z)/18:1(9Z)) (SMP29117); Cardiolipin Biosynthesis CL(18:1(9Z)/18:2(9Z,12Z)/22:5(4Z,7Z,10Z,13Z,16Z)/18:2(9Z,12Z)) (SMP29118); Cardiolipin Biosynthesis CL(18:1(9Z)/18:2(9Z,12Z)/22:5(4Z,7Z,10Z,13Z,16Z)/22:5(4Z,7Z,10Z,13Z,16Z)) (SMP29119); Cardiolipin Biosynthesis CL(18:1(9Z)/18:2(9Z,12Z)/22:5(4Z,7Z,10Z,13Z,16Z)/22:5(7Z,10Z,13Z,16Z,19Z)) (SMP29120); Cardiolipin Biosynthesis CL(18:1(9Z)/18:2(9Z,12Z)/22:5(7Z,10Z,13Z,16Z,19Z)/18:1(11Z)) (SMP29121); Cardiolipin Biosynthesis CL(18:1(9Z)/18:2(9Z,12Z)/22:5(7Z,10Z,13Z,16Z,19Z)/18:1(9Z)) (SMP29122); Cardiolipin Biosynthesis CL(18:1(9Z)/18:2(9Z,12Z)/22:5(7Z,10Z,13Z,16Z,19Z)/18:2(9Z,12Z)) (SMP29123); Cardiolipin Biosynthesis CL(18:1(9Z)/18:2(9Z,12Z)/22:5(7Z,10Z,13Z,16Z,19Z)/22:5(4Z,7Z,10Z,13Z,16Z)) (SMP29124); Cardiolipin Biosynthesis CL(18:1(9Z)/18:2(9Z,12Z)/22:5(7Z,10Z,13Z,16Z,19Z)/22:5(7Z,10Z,13Z,16Z,19Z)) (SMP29125); Cardiolipin Biosynthesis CL(18:1(9Z)/18:2(9Z,12Z)/22:6(4Z,7Z,10Z,13Z,16Z,19Z)/18:1(11Z)) (SMP29126); Cardiolipin Biosynthesis CL(18:1(9Z)/18:2(9Z,12Z)/22:6(4Z,7Z,10Z,13Z,16Z,19Z)/18:1(9Z)) (SMP29127); Cardiolipin Biosynthesis CL(18:1(9Z)/18:2(9Z,12Z)/22:6(4Z,7Z,10Z,13Z,16Z,19Z)/18:2(9Z,12Z)) (SMP29128); Cardiolipin Biosynthesis CL(18:1(9Z)/18:2(9Z,12Z)/22:6(4Z,7Z,10Z,13Z,16Z,19Z)/22:6(4Z,7Z,10Z,13Z,16Z,19Z)) (SMP29129); Cardiolipin Biosynthesis CL(18:1(9Z)/20:4(5Z,8Z,11Z,14Z)/18:1(9Z)/20:4(5Z,8Z,11Z,14Z)) (SMP29130); Cardiolipin Biosynthesis CL(18:1(9Z)/20:4(5Z,8Z,11Z,14Z)/18:1(9Z)/22:5(4Z,7Z,10Z,13Z,16Z)) (SMP29131); Cardiolipin Biosynthesis CL(18:1(9Z)/20:4(5Z,8Z,11Z,14Z)/18:1(9Z)/22:5(7Z,10Z,13Z,16Z,19Z)) (SMP29132); Cardiolipin Biosynthesis CL(18:1(9Z)/20:4(5Z,8Z,11Z,14Z)/18:1(9Z)/22:6(4Z,7Z,10Z,13Z,16Z,19Z)) (SMP29133); Cardiolipin Biosynthesis CL(18:1(9Z)/20:4(5Z,8Z,11Z,14Z)/18:2(9Z,12Z)/18:1(11Z)) (SMP29134); Cardiolipin Biosynthesis CL(18:1(9Z)/20:4(5Z,8Z,11Z,14Z)/18:2(9Z,12Z)/18:1(9Z)) (SMP29135); Cardiolipin Biosynthesis CL(18:1(9Z)/20:4(5Z,8Z,11Z,14Z)/18:2(9Z,12Z)/18:2(9Z,12Z)) (SMP29136); Cardiolipin Biosynthesis CL(18:1(9Z)/20:4(5Z,8Z,11Z,14Z)/18:2(9Z,12Z)/20:4(5Z,8Z,11Z,14Z)) (SMP29137); Cardiolipin Biosynthesis CL(18:1(9Z)/20:4(5Z,8Z,11Z,14Z)/20:4(5Z,8Z,11Z,14Z)/16:0) (SMP29138); Cardiolipin Biosynthesis CL(18:1(9Z)/20:4(5Z,8Z,11Z,14Z)/20:4(5Z,8Z,11Z,14Z)/16:1(9Z)) (SMP29139); Cardiolipin Biosynthesis CL(18:1(9Z)/20:4(5Z,8Z,11Z,14Z)/20:4(5Z,8Z,11Z,14Z)/18:0) (SMP29140); Cardiolipin Biosynthesis CL(18:1(9Z)/20:4(5Z,8Z,11Z,14Z)/20:4(5Z,8Z,11Z,14Z)/18:1(11Z)) (SMP29141); Cardiolipin Biosynthesis CL(18:1(9Z)/20:4(5Z,8Z,11Z,14Z)/20:4(5Z,8Z,11Z,14Z)/18:1(9Z)) (SMP29142); Cardiolipin Biosynthesis CL(18:1(9Z)/20:4(5Z,8Z,11Z,14Z)/20:4(5Z,8Z,11Z,14Z)/18:2(9Z,12Z)) (SMP29143); Cardiolipin Biosynthesis CL(18:1(9Z)/20:4(5Z,8Z,11Z,14Z)/20:4(5Z,8Z,11Z,14Z)/20:4(5Z,8Z,11Z,14Z)) (SMP29144); Cardiolipin Biosynthesis CL(18:1(9Z)/20:4(5Z,8Z,11Z,14Z)/20:4(5Z,8Z,11Z,14Z)/22:5(4Z,7Z,10Z,13Z,16Z)) (SMP29145); Cardiolipin Biosynthesis CL(18:1(9Z)/20:4(5Z,8Z,11Z,14Z)/20:4(5Z,8Z,11Z,14Z)/22:5(7Z,10Z,13Z,16Z,19Z)) (SMP29146); Cardiolipin Biosynthesis CL(18:1(9Z)/20:4(5Z,8Z,11Z,14Z)/20:4(5Z,8Z,11Z,14Z)/22:6(4Z,7Z,10Z,13Z,16Z,19Z)) (SMP29147); Cardiolipin Biosynthesis CL(18:1(9Z)/20:4(5Z,8Z,11Z,14Z)/22:5(4Z,7Z,10Z,13Z,16Z)/18:1(11Z)) (SMP29148); Cardiolipin Biosynthesis CL(18:1(9Z)/20:4(5Z,8Z,11Z,14Z)/22:5(4Z,7Z,10Z,13Z,16Z)/18:1(9Z)) (SMP29149); Cardiolipin Biosynthesis CL(18:1(9Z)/20:4(5Z,8Z,11Z,14Z)/22:5(4Z,7Z,10Z,13Z,16Z)/20:4(5Z,8Z,11Z,14Z)) (SMP29150); Cardiolipin Biosynthesis CL(18:1(9Z)/20:4(5Z,8Z,11Z,14Z)/22:5(4Z,7Z,10Z,13Z,16Z)/22:5(4Z,7Z,10Z,13Z,16Z)) (SMP29151); Cardiolipin Biosynthesis CL(18:1(9Z)/20:4(5Z,8Z,11Z,14Z)/22:5(4Z,7Z,10Z,13Z,16Z)/22:5(7Z,10Z,13Z,16Z,19Z)) (SMP29152); Cardiolipin Biosynthesis CL(18:1(9Z)/20:4(5Z,8Z,11Z,14Z)/22:5(7Z,10Z,13Z,16Z,19Z)/18:1(11Z)) (SMP29153); Cardiolipin Biosynthesis CL(18:1(9Z)/20:4(5Z,8Z,11Z,14Z)/22:5(7Z,10Z,13Z,16Z,19Z)/18:1(9Z)) (SMP29154); Cardiolipin Biosynthesis CL(18:1(9Z)/20:4(5Z,8Z,11Z,14Z)/22:5(7Z,10Z,13Z,16Z,19Z)/20:4(5Z,8Z,11Z,14Z)) (SMP29155); Cardiolipin Biosynthesis CL(18:1(9Z)/20:4(5Z,8Z,11Z,14Z)/22:5(7Z,10Z,13Z,16Z,19Z)/22:5(4Z,7Z,10Z,13Z,16Z)) (SMP29156); Cardiolipin Biosynthesis CL(18:1(9Z)/20:4(5Z,8Z,11Z,14Z)/22:5(7Z,10Z,13Z,16Z,19Z)/22:5(7Z,10Z,13Z,16Z,19Z)) (SMP29157); Cardiolipin Biosynthesis CL(18:1(9Z)/20:4(5Z,8Z,11Z,14Z)/22:6(4Z,7Z,10Z,13Z,16Z,19Z)/18:1(11Z)) (SMP29158); Cardiolipin Biosynthesis CL(18:1(9Z)/20:4(5Z,8Z,11Z,14Z)/22:6(4Z,7Z,10Z,13Z,16Z,19Z)/18:1(9Z)) (SMP29159); Cardiolipin Biosynthesis CL(18:1(9Z)/20:4(5Z,8Z,11Z,14Z)/22:6(4Z,7Z,10Z,13Z,16Z,19Z)/20:4(5Z,8Z,11Z,14Z)) (SMP29160); Cardiolipin Biosynthesis CL(18:1(9Z)/20:4(5Z,8Z,11Z,14Z)/22:6(4Z,7Z,10Z,13Z,16Z,19Z)/22:6(4Z,7Z,10Z,13Z,16Z,19Z)) (SMP29161); Cardiolipin Biosynthesis CL(18:1(9Z)/22:5(4Z,7Z,10Z,13Z,16Z)/18:1(9Z)/22:5(4Z,7Z,10Z,13Z,16Z)) (SMP29162); Cardiolipin Biosynthesis CL(18:1(9Z)/22:5(4Z,7Z,10Z,13Z,16Z)/18:1(9Z)/22:5(7Z,10Z,13Z,16Z,19Z)) (SMP29163); Cardiolipin Biosynthesis CL(18:1(9Z)/22:5(4Z,7Z,10Z,13Z,16Z)/18:1(9Z)/22:6(4Z,7Z,10Z,13Z,16Z,19Z)) (SMP29164); Cardiolipin Biosynthesis CL(18:1(9Z)/22:5(4Z,7Z,10Z,13Z,16Z)/18:2(9Z,12Z)/18:1(11Z)) (SMP29165); Cardiolipin Biosynthesis CL(18:1(9Z)/22:5(4Z,7Z,10Z,13Z,16Z)/18:2(9Z,12Z)/18:1(9Z)) (SMP29166); Cardiolipin Biosynthesis CL(18:1(9Z)/22:5(4Z,7Z,10Z,13Z,16Z)/18:2(9Z,12Z)/18:2(9Z,12Z)) (SMP29167); Cardiolipin Biosynthesis CL(18:1(9Z)/22:5(4Z,7Z,10Z,13Z,16Z)/18:2(9Z,12Z)/22:5(4Z,7Z,10Z,13Z,16Z)) (SMP29168); Cardiolipin Biosynthesis CL(18:1(9Z)/22:5(4Z,7Z,10Z,13Z,16Z)/18:2(9Z,12Z)/22:5(7Z,10Z,13Z,16Z,19Z)) (SMP29169); Cardiolipin Biosynthesis CL(18:1(9Z)/22:5(4Z,7Z,10Z,13Z,16Z)/20:4(5Z,8Z,11Z,14Z)/18:1(11Z)) (SMP29170); Cardiolipin Biosynthesis CL(18:1(9Z)/22:5(4Z,7Z,10Z,13Z,16Z)/20:4(5Z,8Z,11Z,14Z)/18:1(9Z)) (SMP29171); Cardiolipin Biosynthesis CL(18:1(9Z)/22:5(4Z,7Z,10Z,13Z,16Z)/20:4(5Z,8Z,11Z,14Z)/20:4(5Z,8Z,11Z,14Z)) (SMP29172); Cardiolipin Biosynthesis CL(18:1(9Z)/22:5(4Z,7Z,10Z,13Z,16Z)/20:4(5Z,8Z,11Z,14Z)/22:5(4Z,7Z,10Z,13Z,16Z)) (SMP29173); Cardiolipin Biosynthesis CL(18:1(9Z)/22:5(4Z,7Z,10Z,13Z,16Z)/20:4(5Z,8Z,11Z,14Z)/22:5(7Z,10Z,13Z,16Z,19Z)) (SMP29174); Cardiolipin Biosynthesis CL(18:1(9Z)/22:5(4Z,7Z,10Z,13Z,16Z)/22:5(4Z,7Z,10Z,13Z,16Z)/16:0) (SMP29175); Cardiolipin Biosynthesis CL(18:1(9Z)/22:5(4Z,7Z,10Z,13Z,16Z)/22:5(4Z,7Z,10Z,13Z,16Z)/16:1(9Z)) (SMP29176); Cardiolipin Biosynthesis CL(18:1(9Z)/22:5(4Z,7Z,10Z,13Z,16Z)/22:5(4Z,7Z,10Z,13Z,16Z)/18:0) (SMP29177); Cardiolipin Biosynthesis CL(18:1(9Z)/22:5(4Z,7Z,10Z,13Z,16Z)/22:5(4Z,7Z,10Z,13Z,16Z)/18:1(11Z)) (SMP29178); Cardiolipin Biosynthesis CL(18:1(9Z)/22:5(4Z,7Z,10Z,13Z,16Z)/22:5(4Z,7Z,10Z,13Z,16Z)/18:1(9Z)) (SMP29179); Cardiolipin Biosynthesis CL(18:1(9Z)/22:5(4Z,7Z,10Z,13Z,16Z)/22:5(4Z,7Z,10Z,13Z,16Z)/18:2(9Z,12Z)) (SMP29180); Cardiolipin Biosynthesis CL(18:1(9Z)/22:5(4Z,7Z,10Z,13Z,16Z)/22:5(4Z,7Z,10Z,13Z,16Z)/20:4(5Z,8Z,11Z,14Z)) (SMP29181); Cardiolipin Biosynthesis CL(18:1(9Z)/22:5(4Z,7Z,10Z,13Z,16Z)/22:5(4Z,7Z,10Z,13Z,16Z)/22:5(4Z,7Z,10Z,13Z,16Z)) (SMP29182); Cardiolipin Biosynthesis CL(18:1(9Z)/22:5(4Z,7Z,10Z,13Z,16Z)/22:5(4Z,7Z,10Z,13Z,16Z)/22:5(7Z,10Z,13Z,16Z,19Z)) (SMP29183); Cardiolipin Biosynthesis CL(18:1(9Z)/22:5(4Z,7Z,10Z,13Z,16Z)/22:5(4Z,7Z,10Z,13Z,16Z)/22:6(4Z,7Z,10Z,13Z,16Z,19Z)) (SMP29184); Cardiolipin Biosynthesis CL(18:1(9Z)/22:5(4Z,7Z,10Z,13Z,16Z)/22:5(7Z,10Z,13Z,16Z,19Z)/16:0) (SMP29185); Cardiolipin Biosynthesis CL(18:1(9Z)/22:5(4Z,7Z,10Z,13Z,16Z)/22:5(7Z,10Z,13Z,16Z,19Z)/16:1(9Z)) (SMP29186); Cardiolipin Biosynthesis CL(18:1(9Z)/22:5(4Z,7Z,10Z,13Z,16Z)/22:5(7Z,10Z,13Z,16Z,19Z)/18:0) (SMP29187); Cardiolipin Biosynthesis CL(18:1(9Z)/22:5(4Z,7Z,10Z,13Z,16Z)/22:5(7Z,10Z,13Z,16Z,19Z)/18:1(11Z)) (SMP29188); Cardiolipin Biosynthesis CL(18:1(9Z)/22:5(4Z,7Z,10Z,13Z,16Z)/22:5(7Z,10Z,13Z,16Z,19Z)/18:1(9Z)) (SMP29189); Cardiolipin Biosynthesis CL(18:1(9Z)/22:5(4Z,7Z,10Z,13Z,16Z)/22:5(7Z,10Z,13Z,16Z,19Z)/18:2(9Z,12Z)) (SMP29190); Cardiolipin Biosynthesis CL(18:1(9Z)/22:5(4Z,7Z,10Z,13Z,16Z)/22:5(7Z,10Z,13Z,16Z,19Z)/20:4(5Z,8Z,11Z,14Z)) (SMP29191); Cardiolipin Biosynthesis CL(18:1(9Z)/22:5(4Z,7Z,10Z,13Z,16Z)/22:5(7Z,10Z,13Z,16Z,19Z)/22:5(4Z,7Z,10Z,13Z,16Z)) (SMP29192); Cardiolipin Biosynthesis CL(18:1(9Z)/22:5(4Z,7Z,10Z,13Z,16Z)/22:5(7Z,10Z,13Z,16Z,19Z)/22:5(7Z,10Z,13Z,16Z,19Z)) (SMP29193); Cardiolipin Biosynthesis CL(18:1(9Z)/22:5(4Z,7Z,10Z,13Z,16Z)/22:5(7Z,10Z,13Z,16Z,19Z)/22:6(4Z,7Z,10Z,13Z,16Z,19Z)) (SMP29194); Cardiolipin Biosynthesis CL(18:1(9Z)/22:5(4Z,7Z,10Z,13Z,16Z)/22:6(4Z,7Z,10Z,13Z,16Z,19Z)/18:1(11Z)) (SMP29195); Cardiolipin Biosynthesis CL(18:1(9Z)/22:5(4Z,7Z,10Z,13Z,16Z)/22:6(4Z,7Z,10Z,13Z,16Z,19Z)/18:1(9Z)) (SMP29196); Cardiolipin Biosynthesis CL(18:1(9Z)/22:5(4Z,7Z,10Z,13Z,16Z)/22:6(4Z,7Z,10Z,13Z,16Z,19Z)/22:5(4Z,7Z,10Z,13Z,16Z)) (SMP29197); Cardiolipin Biosynthesis CL(18:1(9Z)/22:5(4Z,7Z,10Z,13Z,16Z)/22:6(4Z,7Z,10Z,13Z,16Z,19Z)/22:5(7Z,10Z,13Z,16Z,19Z)) (SMP29198); Cardiolipin Biosynthesis CL(18:1(9Z)/22:5(4Z,7Z,10Z,13Z,16Z)/22:6(4Z,7Z,10Z,13Z,16Z,19Z)/22:6(4Z,7Z,10Z,13Z,16Z,19Z)) (SMP29199); Cardiolipin Biosynthesis CL(18:1(9Z)/22:5(7Z,10Z,13Z,16Z,19Z)/18:1(9Z)/22:5(7Z,10Z,13Z,16Z,19Z)) (SMP29200); Cardiolipin Biosynthesis CL(18:1(9Z)/22:5(7Z,10Z,13Z,16Z,19Z)/18:1(9Z)/22:6(4Z,7Z,10Z,13Z,16Z,19Z)) (SMP29201); Cardiolipin Biosynthesis CL(18:1(9Z)/22:5(7Z,10Z,13Z,16Z,19Z)/18:2(9Z,12Z)/18:1(11Z)) (SMP29202); Cardiolipin Biosynthesis CL(18:1(9Z)/22:5(7Z,10Z,13Z,16Z,19Z)/18:2(9Z,12Z)/18:1(9Z)) (SMP29203); Cardiolipin Biosynthesis CL(18:1(9Z)/22:5(7Z,10Z,13Z,16Z,19Z)/18:2(9Z,12Z)/18:2(9Z,12Z)) (SMP29204); Cardiolipin Biosynthesis CL(18:1(9Z)/22:5(7Z,10Z,13Z,16Z,19Z)/18:2(9Z,12Z)/22:5(4Z,7Z,10Z,13Z,16Z)) (SMP29205); Cardiolipin Biosynthesis CL(18:1(9Z)/22:5(7Z,10Z,13Z,16Z,19Z)/18:2(9Z,12Z)/22:5(7Z,10Z,13Z,16Z,19Z)) (SMP29206); Cardiolipin Biosynthesis CL(18:1(9Z)/22:5(7Z,10Z,13Z,16Z,19Z)/20:4(5Z,8Z,11Z,14Z)/18:1(11Z)) (SMP29207); Cardiolipin Biosynthesis CL(18:1(9Z)/22:5(7Z,10Z,13Z,16Z,19Z)/20:4(5Z,8Z,11Z,14Z)/18:1(9Z)) (SMP29208); Cardiolipin Biosynthesis CL(18:1(9Z)/22:5(7Z,10Z,13Z,16Z,19Z)/20:4(5Z,8Z,11Z,14Z)/20:4(5Z,8Z,11Z,14Z)) (SMP29209); Cardiolipin Biosynthesis CL(18:1(9Z)/22:5(7Z,10Z,13Z,16Z,19Z)/20:4(5Z,8Z,11Z,14Z)/22:5(4Z,7Z,10Z,13Z,16Z)) (SMP29210); Cardiolipin Biosynthesis CL(18:1(9Z)/22:5(7Z,10Z,13Z,16Z,19Z)/20:4(5Z,8Z,11Z,14Z)/22:5(7Z,10Z,13Z,16Z,19Z)) (SMP29211); Cardiolipin Biosynthesis CL(18:1(9Z)/22:5(7Z,10Z,13Z,16Z,19Z)/22:5(4Z,7Z,10Z,13Z,16Z)/16:0) (SMP29212); Cardiolipin Biosynthesis CL(18:1(9Z)/22:5(7Z,10Z,13Z,16Z,19Z)/22:5(4Z,7Z,10Z,13Z,16Z)/16:1(9Z)) (SMP29213); Cardiolipin Biosynthesis CL(18:1(9Z)/22:5(7Z,10Z,13Z,16Z,19Z)/22:5(4Z,7Z,10Z,13Z,16Z)/18:0) (SMP29214); Cardiolipin Biosynthesis CL(18:1(9Z)/22:5(7Z,10Z,13Z,16Z,19Z)/22:5(4Z,7Z,10Z,13Z,16Z)/18:1(11Z)) (SMP29215); Cardiolipin Biosynthesis CL(18:1(9Z)/22:5(7Z,10Z,13Z,16Z,19Z)/22:5(4Z,7Z,10Z,13Z,16Z)/18:1(9Z)) (SMP29216); Cardiolipin Biosynthesis CL(18:1(9Z)/22:5(7Z,10Z,13Z,16Z,19Z)/22:5(4Z,7Z,10Z,13Z,16Z)/18:2(9Z,12Z)) (SMP29217); Cardiolipin Biosynthesis CL(18:1(9Z)/22:5(7Z,10Z,13Z,16Z,19Z)/22:5(4Z,7Z,10Z,13Z,16Z)/20:4(5Z,8Z,11Z,14Z)) (SMP29218); Cardiolipin Biosynthesis CL(18:1(9Z)/22:5(7Z,10Z,13Z,16Z,19Z)/22:5(4Z,7Z,10Z,13Z,16Z)/22:5(4Z,7Z,10Z,13Z,16Z)) (SMP29219); Cardiolipin Biosynthesis CL(18:1(9Z)/22:5(7Z,10Z,13Z,16Z,19Z)/22:5(4Z,7Z,10Z,13Z,16Z)/22:5(7Z,10Z,13Z,16Z,19Z)) (SMP29220); Cardiolipin Biosynthesis CL(18:1(9Z)/22:5(7Z,10Z,13Z,16Z,19Z)/22:5(4Z,7Z,10Z,13Z,16Z)/22:6(4Z,7Z,10Z,13Z,16Z,19Z)) (SMP29221); Cardiolipin Biosynthesis CL(18:1(9Z)/22:5(7Z,10Z,13Z,16Z,19Z)/22:5(7Z,10Z,13Z,16Z,19Z)/16:0) (SMP29222); Cardiolipin Biosynthesis CL(18:1(9Z)/22:5(7Z,10Z,13Z,16Z,19Z)/22:5(7Z,10Z,13Z,16Z,19Z)/16:1(9Z)) (SMP29223); Cardiolipin Biosynthesis CL(18:1(9Z)/22:5(7Z,10Z,13Z,16Z,19Z)/22:5(7Z,10Z,13Z,16Z,19Z)/18:0) (SMP29224); Cardiolipin Biosynthesis CL(18:1(9Z)/22:5(7Z,10Z,13Z,16Z,19Z)/22:5(7Z,10Z,13Z,16Z,19Z)/18:1(11Z)) (SMP29225); Cardiolipin Biosynthesis CL(18:1(9Z)/22:5(7Z,10Z,13Z,16Z,19Z)/22:5(7Z,10Z,13Z,16Z,19Z)/18:1(9Z)) (SMP29226); Cardiolipin Biosynthesis CL(18:1(9Z)/22:5(7Z,10Z,13Z,16Z,19Z)/22:5(7Z,10Z,13Z,16Z,19Z)/18:2(9Z,12Z)) (SMP29227); Cardiolipin Biosynthesis CL(18:1(9Z)/22:5(7Z,10Z,13Z,16Z,19Z)/22:5(7Z,10Z,13Z,16Z,19Z)/20:4(5Z,8Z,11Z,14Z)) (SMP29228); Cardiolipin Biosynthesis CL(18:1(9Z)/22:5(7Z,10Z,13Z,16Z,19Z)/22:5(7Z,10Z,13Z,16Z,19Z)/22:5(4Z,7Z,10Z,13Z,16Z)) (SMP29229); Cardiolipin Biosynthesis CL(18:1(9Z)/22:5(7Z,10Z,13Z,16Z,19Z)/22:5(7Z,10Z,13Z,16Z,19Z)/22:5(7Z,10Z,13Z,16Z,19Z)) (SMP29230); Cardiolipin Biosynthesis CL(18:1(9Z)/22:5(7Z,10Z,13Z,16Z,19Z)/22:5(7Z,10Z,13Z,16Z,19Z)/22:6(4Z,7Z,10Z,13Z,16Z,19Z)) (SMP29231); Cardiolipin Biosynthesis CL(18:1(9Z)/22:5(7Z,10Z,13Z,16Z,19Z)/22:6(4Z,7Z,10Z,13Z,16Z,19Z)/18:1(11Z)) (SMP29232); Cardiolipin Biosynthesis CL(18:1(9Z)/22:5(7Z,10Z,13Z,16Z,19Z)/22:6(4Z,7Z,10Z,13Z,16Z,19Z)/18:1(9Z)) (SMP29233); Cardiolipin Biosynthesis CL(18:1(9Z)/22:5(7Z,10Z,13Z,16Z,19Z)/22:6(4Z,7Z,10Z,13Z,16Z,19Z)/22:5(4Z,7Z,10Z,13Z,16Z)) (SMP29234); Cardiolipin Biosynthesis CL(18:1(9Z)/22:5(7Z,10Z,13Z,16Z,19Z)/22:6(4Z,7Z,10Z,13Z,16Z,19Z)/22:5(7Z,10Z,13Z,16Z,19Z)) (SMP29235); Cardiolipin Biosynthesis CL(18:1(9Z)/22:5(7Z,10Z,13Z,16Z,19Z)/22:6(4Z,7Z,10Z,13Z,16Z,19Z)/22:6(4Z,7Z,10Z,13Z,16Z,19Z)) (SMP29236); Cardiolipin Biosynthesis CL(18:1(9Z)/22:6(4Z,7Z,10Z,13Z,16Z,19Z)/18:1(9Z)/22:6(4Z,7Z,10Z,13Z,16Z,19Z)) (SMP29237); Cardiolipin Biosynthesis CL(18:1(9Z)/22:6(4Z,7Z,10Z,13Z,16Z,19Z)/18:2(9Z,12Z)/18:1(11Z)) (SMP29238); Cardiolipin Biosynthesis CL(18:1(9Z)/22:6(4Z,7Z,10Z,13Z,16Z,19Z)/18:2(9Z,12Z)/18:1(9Z)) (SMP29239); Cardiolipin Biosynthesis CL(18:1(9Z)/22:6(4Z,7Z,10Z,13Z,16Z,19Z)/18:2(9Z,12Z)/18:2(9Z,12Z)) (SMP29240); Cardiolipin Biosynthesis CL(18:1(9Z)/22:6(4Z,7Z,10Z,13Z,16Z,19Z)/18:2(9Z,12Z)/22:6(4Z,7Z,10Z,13Z,16Z,19Z)) (SMP29241); Cardiolipin Biosynthesis CL(18:1(9Z)/22:6(4Z,7Z,10Z,13Z,16Z,19Z)/20:4(5Z,8Z,11Z,14Z)/18:1(11Z)) (SMP29242); Cardiolipin Biosynthesis CL(18:1(9Z)/22:6(4Z,7Z,10Z,13Z,16Z,19Z)/20:4(5Z,8Z,11Z,14Z)/18:1(9Z)) (SMP29243); Cardiolipin Biosynthesis CL(18:1(9Z)/22:6(4Z,7Z,10Z,13Z,16Z,19Z)/20:4(5Z,8Z,11Z,14Z)/20:4(5Z,8Z,11Z,14Z)) (SMP29244); Cardiolipin Biosynthesis CL(18:1(9Z)/22:6(4Z,7Z,10Z,13Z,16Z,19Z)/20:4(5Z,8Z,11Z,14Z)/22:6(4Z,7Z,10Z,13Z,16Z,19Z)) (SMP29245); Cardiolipin Biosynthesis CL(18:1(9Z)/22:6(4Z,7Z,10Z,13Z,16Z,19Z)/22:5(4Z,7Z,10Z,13Z,16Z)/18:1(11Z)) (SMP29246); Cardiolipin Biosynthesis CL(18:1(9Z)/22:6(4Z,7Z,10Z,13Z,16Z,19Z)/22:5(4Z,7Z,10Z,13Z,16Z)/18:1(9Z)) (SMP29247); Cardiolipin Biosynthesis CL(18:1(9Z)/22:6(4Z,7Z,10Z,13Z,16Z,19Z)/22:5(4Z,7Z,10Z,13Z,16Z)/22:5(4Z,7Z,10Z,13Z,16Z)) (SMP29248); Cardiolipin Biosynthesis CL(18:1(9Z)/22:6(4Z,7Z,10Z,13Z,16Z,19Z)/22:5(4Z,7Z,10Z,13Z,16Z)/22:5(7Z,10Z,13Z,16Z,19Z)) (SMP29249); Cardiolipin Biosynthesis CL(18:1(9Z)/22:6(4Z,7Z,10Z,13Z,16Z,19Z)/22:5(4Z,7Z,10Z,13Z,16Z)/22:6(4Z,7Z,10Z,13Z,16Z,19Z)) (SMP29250); Cardiolipin Biosynthesis CL(18:1(9Z)/22:6(4Z,7Z,10Z,13Z,16Z,19Z)/22:5(7Z,10Z,13Z,16Z,19Z)/18:1(11Z)) (SMP29251); Cardiolipin Biosynthesis CL(18:1(9Z)/22:6(4Z,7Z,10Z,13Z,16Z,19Z)/22:5(7Z,10Z,13Z,16Z,19Z)/18:1(9Z)) (SMP29252); Cardiolipin Biosynthesis CL(18:1(9Z)/22:6(4Z,7Z,10Z,13Z,16Z,19Z)/22:5(7Z,10Z,13Z,16Z,19Z)/22:5(4Z,7Z,10Z,13Z,16Z)) (SMP29253); Cardiolipin Biosynthesis CL(18:1(9Z)/22:6(4Z,7Z,10Z,13Z,16Z,19Z)/22:5(7Z,10Z,13Z,16Z,19Z)/22:5(7Z,10Z,13Z,16Z,19Z)) (SMP29254); Cardiolipin Biosynthesis CL(18:1(9Z)/22:6(4Z,7Z,10Z,13Z,16Z,19Z)/22:5(7Z,10Z,13Z,16Z,19Z)/22:6(4Z,7Z,10Z,13Z,16Z,19Z)) (SMP29255); Cardiolipin Biosynthesis CL(18:1(9Z)/22:6(4Z,7Z,10Z,13Z,16Z,19Z)/22:6(4Z,7Z,10Z,13Z,16Z,19Z)/16:0) (SMP29256); Cardiolipin Biosynthesis CL(18:1(9Z)/22:6(4Z,7Z,10Z,13Z,16Z,19Z)/22:6(4Z,7Z,10Z,13Z,16Z,19Z)/16:1(9Z)) (SMP29257); Cardiolipin Biosynthesis CL(18:1(9Z)/22:6(4Z,7Z,10Z,13Z,16Z,19Z)/22:6(4Z,7Z,10Z,13Z,16Z,19Z)/18:0) (SMP29258); Cardiolipin Biosynthesis CL(18:1(9Z)/22:6(4Z,7Z,10Z,13Z,16Z,19Z)/22:6(4Z,7Z,10Z,13Z,16Z,19Z)/18:1(11Z)) (SMP29259); Cardiolipin Biosynthesis CL(18:1(9Z)/22:6(4Z,7Z,10Z,13Z,16Z,19Z)/22:6(4Z,7Z,10Z,13Z,16Z,19Z)/18:1(9Z)) (SMP29260); Cardiolipin Biosynthesis CL(18:1(9Z)/22:6(4Z,7Z,10Z,13Z,16Z,19Z)/22:6(4Z,7Z,10Z,13Z,16Z,19Z)/18:2(9Z,12Z)) (SMP29261); Cardiolipin Biosynthesis CL(18:1(9Z)/22:6(4Z,7Z,10Z,13Z,16Z,19Z)/22:6(4Z,7Z,10Z,13Z,16Z,19Z)/20:4(5Z,8Z,11Z,14Z)) (SMP29262); Cardiolipin Biosynthesis CL(18:1(9Z)/22:6(4Z,7Z,10Z,13Z,16Z,19Z)/22:6(4Z,7Z,10Z,13Z,16Z,19Z)/22:5(4Z,7Z,10Z,13Z,16Z)) (SMP29263); Cardiolipin Biosynthesis CL(18:1(9Z)/22:6(4Z,7Z,10Z,13Z,16Z,19Z)/22:6(4Z,7Z,10Z,13Z,16Z,19Z)/22:5(7Z,10Z,13Z,16Z,19Z)) (SMP29264); Cardiolipin Biosynthesis CL(18:1(9Z)/22:6(4Z,7Z,10Z,13Z,16Z,19Z)/22:6(4Z,7Z,10Z,13Z,16Z,19Z)/22:6(4Z,7Z,10Z,13Z,16Z,19Z)) (SMP29265); Cardiolipin Biosynthesis CL(18:2(9Z,12Z)/16:0/18:2(9Z,12Z)/16:0) (SMP29266); Cardiolipin Biosynthesis CL(18:2(9Z,12Z)/16:0/18:2(9Z,12Z)/16:1(9Z)) (SMP29267); Cardiolipin Biosynthesis CL(18:2(9Z,12Z)/16:0/18:2(9Z,12Z)/18:0) (SMP29268); Cardiolipin Biosynthesis CL(18:2(9Z,12Z)/16:0/18:2(9Z,12Z)/18:1(11Z)) (SMP29269); Cardiolipin Biosynthesis CL(18:2(9Z,12Z)/16:0/18:2(9Z,12Z)/18:1(9Z)) (SMP29270); Cardiolipin Biosynthesis CL(18:2(9Z,12Z)/16:0/18:2(9Z,12Z)/18:2(9Z,12Z)) (SMP29271); Cardiolipin Biosynthesis CL(18:2(9Z,12Z)/16:0/18:2(9Z,12Z)/20:4(5Z,8Z,11Z,14Z)) (SMP29272); Cardiolipin Biosynthesis CL(18:2(9Z,12Z)/16:0/18:2(9Z,12Z)/22:5(4Z,7Z,10Z,13Z,16Z)) (SMP29273); Cardiolipin Biosynthesis CL(18:2(9Z,12Z)/16:0/18:2(9Z,12Z)/22:5(7Z,10Z,13Z,16Z,19Z)) (SMP29274); Cardiolipin Biosynthesis CL(18:2(9Z,12Z)/16:0/18:2(9Z,12Z)/22:6(4Z,7Z,10Z,13Z,16Z,19Z)) (SMP29275); Cardiolipin Biosynthesis CL(18:2(9Z,12Z)/16:0/20:4(5Z,8Z,11Z,14Z)/16:0) (SMP29276); Cardiolipin Biosynthesis CL(18:2(9Z,12Z)/16:0/20:4(5Z,8Z,11Z,14Z)/18:2(9Z,12Z)) (SMP29277); Cardiolipin Biosynthesis CL(18:2(9Z,12Z)/16:0/20:4(5Z,8Z,11Z,14Z)/20:4(5Z,8Z,11Z,14Z)) (SMP29278); Cardiolipin Biosynthesis CL(18:2(9Z,12Z)/16:0/22:5(4Z,7Z,10Z,13Z,16Z)/16:0) (SMP29279); Cardiolipin Biosynthesis CL(18:2(9Z,12Z)/16:0/22:5(4Z,7Z,10Z,13Z,16Z)/18:2(9Z,12Z)) (SMP29280); Cardiolipin Biosynthesis CL(18:2(9Z,12Z)/16:0/22:5(4Z,7Z,10Z,13Z,16Z)/22:5(4Z,7Z,10Z,13Z,16Z)) (SMP29281); Cardiolipin Biosynthesis CL(18:2(9Z,12Z)/16:0/22:5(4Z,7Z,10Z,13Z,16Z)/22:5(7Z,10Z,13Z,16Z,19Z)) (SMP29282); Cardiolipin Biosynthesis CL(18:2(9Z,12Z)/16:0/22:5(7Z,10Z,13Z,16Z,19Z)/16:0) (SMP29283); Cardiolipin Biosynthesis CL(18:2(9Z,12Z)/16:0/22:5(7Z,10Z,13Z,16Z,19Z)/18:2(9Z,12Z)) (SMP29284); Cardiolipin Biosynthesis CL(18:2(9Z,12Z)/16:0/22:5(7Z,10Z,13Z,16Z,19Z)/22:5(4Z,7Z,10Z,13Z,16Z)) (SMP29285); Cardiolipin Biosynthesis CL(18:2(9Z,12Z)/16:0/22:5(7Z,10Z,13Z,16Z,19Z)/22:5(7Z,10Z,13Z,16Z,19Z)) (SMP29286); Cardiolipin Biosynthesis CL(18:2(9Z,12Z)/16:0/22:6(4Z,7Z,10Z,13Z,16Z,19Z)/16:0) (SMP29287); Cardiolipin Biosynthesis CL(18:2(9Z,12Z)/16:0/22:6(4Z,7Z,10Z,13Z,16Z,19Z)/18:2(9Z,12Z)) (SMP29288); Cardiolipin Biosynthesis CL(18:2(9Z,12Z)/16:0/22:6(4Z,7Z,10Z,13Z,16Z,19Z)/22:6(4Z,7Z,10Z,13Z,16Z,19Z)) (SMP29289); Cardiolipin Biosynthesis CL(18:2(9Z,12Z)/16:1(9Z)/18:2(9Z,12Z)/16:1(9Z)) (SMP29290); Cardiolipin Biosynthesis CL(18:2(9Z,12Z)/16:1(9Z)/18:2(9Z,12Z)/18:1(11Z)) (SMP29291); Cardiolipin Biosynthesis CL(18:2(9Z,12Z)/16:1(9Z)/18:2(9Z,12Z)/18:1(9Z)) (SMP29292); Cardiolipin Biosynthesis CL(18:2(9Z,12Z)/16:1(9Z)/18:2(9Z,12Z)/18:2(9Z,12Z)) (SMP29293); Cardiolipin Biosynthesis CL(18:2(9Z,12Z)/16:1(9Z)/18:2(9Z,12Z)/20:4(5Z,8Z,11Z,14Z)) (SMP29294); Cardiolipin Biosynthesis CL(18:2(9Z,12Z)/16:1(9Z)/18:2(9Z,12Z)/22:5(4Z,7Z,10Z,13Z,16Z)) (SMP29295); Cardiolipin Biosynthesis CL(18:2(9Z,12Z)/16:1(9Z)/18:2(9Z,12Z)/22:5(7Z,10Z,13Z,16Z,19Z)) (SMP29296); Cardiolipin Biosynthesis CL(18:2(9Z,12Z)/16:1(9Z)/18:2(9Z,12Z)/22:6(4Z,7Z,10Z,13Z,16Z,19Z)) (SMP29297); Cardiolipin Biosynthesis CL(18:2(9Z,12Z)/16:1(9Z)/20:4(5Z,8Z,11Z,14Z)/16:1(9Z)) (SMP29298); Cardiolipin Biosynthesis CL(18:2(9Z,12Z)/16:1(9Z)/20:4(5Z,8Z,11Z,14Z)/18:2(9Z,12Z)) (SMP29299); Cardiolipin Biosynthesis CL(18:2(9Z,12Z)/16:1(9Z)/20:4(5Z,8Z,11Z,14Z)/20:4(5Z,8Z,11Z,14Z)) (SMP29300); Cardiolipin Biosynthesis CL(18:2(9Z,12Z)/16:1(9Z)/22:5(4Z,7Z,10Z,13Z,16Z)/16:1(9Z)) (SMP29301); Cardiolipin Biosynthesis CL(18:2(9Z,12Z)/16:1(9Z)/22:5(4Z,7Z,10Z,13Z,16Z)/18:2(9Z,12Z)) (SMP29302); Cardiolipin Biosynthesis CL(18:2(9Z,12Z)/16:1(9Z)/22:5(4Z,7Z,10Z,13Z,16Z)/22:5(4Z,7Z,10Z,13Z,16Z)) (SMP29303); Cardiolipin Biosynthesis CL(18:2(9Z,12Z)/16:1(9Z)/22:5(4Z,7Z,10Z,13Z,16Z)/22:5(7Z,10Z,13Z,16Z,19Z)) (SMP29304); Cardiolipin Biosynthesis CL(18:2(9Z,12Z)/16:1(9Z)/22:5(7Z,10Z,13Z,16Z,19Z)/16:1(9Z)) (SMP29305); Cardiolipin Biosynthesis CL(18:2(9Z,12Z)/16:1(9Z)/22:5(7Z,10Z,13Z,16Z,19Z)/18:2(9Z,12Z)) (SMP29306); Cardiolipin Biosynthesis CL(18:2(9Z,12Z)/16:1(9Z)/22:5(7Z,10Z,13Z,16Z,19Z)/22:5(4Z,7Z,10Z,13Z,16Z)) (SMP29307); Cardiolipin Biosynthesis CL(18:2(9Z,12Z)/16:1(9Z)/22:5(7Z,10Z,13Z,16Z,19Z)/22:5(7Z,10Z,13Z,16Z,19Z)) (SMP29308); Cardiolipin Biosynthesis CL(18:2(9Z,12Z)/16:1(9Z)/22:6(4Z,7Z,10Z,13Z,16Z,19Z)/16:1(9Z)) (SMP29309); Cardiolipin Biosynthesis CL(18:2(9Z,12Z)/16:1(9Z)/22:6(4Z,7Z,10Z,13Z,16Z,19Z)/18:2(9Z,12Z)) (SMP29310); Cardiolipin Biosynthesis CL(18:2(9Z,12Z)/16:1(9Z)/22:6(4Z,7Z,10Z,13Z,16Z,19Z)/22:6(4Z,7Z,10Z,13Z,16Z,19Z)) (SMP29311); Cardiolipin Biosynthesis CL(18:2(9Z,12Z)/18:0/18:2(9Z,12Z)/16:1(9Z)) (SMP29312)